Dioxin degradation in Dactylococcopsis salina PCC 8305
Subsystem of Path2Models BMID000000142140, a genome-scale metabolic model of Dactylococcopsis salina PCC 8305. It holds 1 reaction and 1 gene.
The model assigns no subsystems; reactions are grouped by the KEGG pathway of their KEGG reaction, so a group may be only a fragment of its pathway. Arrows are two-way because the pipeline did not curate directions.

1. acetaldehyde:NAD+ oxidoreductase (CoA-acetylating) (MNXR353_i), EC 1.2.1.10
   H(+) + NADH(2-) + acetyl-CoA(4-) <=> CoA + acetaldehyde + NAD(+)  (intracellular)
   Genes: Dacsa_1752
   KEGG R00228